Valine, leucine and isoleucine biosynthesis in Bifidobacterium animalis subsp. lactis B420
Subsystem of Path2Models BMID000000142560, a genome-scale metabolic model of Bifidobacterium animalis subsp. lactis B420. It holds 24 reactions and 11 genes.
The model assigns no subsystems; reactions are grouped by the KEGG pathway of their KEGG reaction, so a group may be only a fragment of its pathway. Arrows are two-way because the pipeline did not curate directions.

1. R03898 (MNXR15483_i), EC 4.2.1.35
   H2O + citraconate(2-) <-> D-erythro-3-methylmalate(2-)  (intracellular)
   Genes: W7Y_0238 or W7Y_0239

2. (2R,3S)-3-methylmalate:NAD+ oxidoreductase (MNXR14719_i), EC 1.1.1.85, 1.1.1.n5
   NADH(2-) + CO(2) + 2-oxobutanoate <-> D-erythro-3-methylmalate(2-) + NAD(+)  (intracellular)
   Genes: W7Y_1365

3. 3-Isopropylmalate:NAD+ oxidoreductase (MNXR3132_i), EC 1.1.1.85
   H(+) + NADH(2-) + (2S)-2-isopropyl-3-oxosuccinate(2-) <-> NAD(+) + (2R,3S)-3-isopropylmalate(2-)  (intracellular)
   Genes: W7Y_1365

4. 3-Isopropylmalate hydro-lyase (MNXR3133_i), EC 4.2.1.33
   (2R,3S)-3-isopropylmalate(2-) <-> 2-isopropylmaleate(2-) + H2O  (intracellular)
   Genes: W7Y_0238 or W7Y_0239

5. 2-Isopropylmalate hydro-lyase (MNXR3134_i), EC 4.2.1.33
   (2S)-2-isopropylmalate(2-) <-> 2-isopropylmaleate(2-) + H2O  (intracellular)
   Genes: W7Y_0238 or W7Y_0239

6. L-leucine:NAD+ oxidoreductase (deaminating) (MNXR5732_i), EC 1.4.1.9
   H(+) + NADH(2-) + NH4(+) + 4-methyl-2-oxopentanoate <-> L-leucine zwitterion + H2O + NAD(+)  (intracellular)
   Genes: W7Y_0899

7. L-Leucine:2-oxoglutarate aminotransferase (MNXR31792_i), EC 2.6.1.42, 2.6.1.6, 2.6.1.67
   4-methyl-2-oxopentanoate + L-glutamate <-> L-leucine zwitterion + 2-oxoglutarate  (intracellular)
   Genes: W7Y_0899

8. L-Valine:2-oxoglutarate aminotransferase (MNXR32586_i), EC 2.6.1.42, 2.6.1.6
   3-methyl-2-oxobutanoate + L-glutamate <-> L-valine zwitterion + 2-oxoglutarate  (intracellular)
   Genes: W7Y_0899 or W7Y_0849

9. L-Isoleucine:2-oxoglutarate aminotransferase (MNXR31743_i), EC 2.6.1.42, 2.6.1.67
   2-oxoglutarate + L-isoleucine zwitterion <-> (S)-3-methyl-2-oxovalerate + L-glutamate  (intracellular)
   Genes: W7Y_0899

10. (R)-2,3-Dihydroxy-3-methylpentanoate hydro-lyase (MNXR1536_i), EC 4.2.1.9
   H2O + (S)-3-methyl-2-oxovalerate <-> (2R,3R)-2,3-dihydroxy-3-methylpentanoate  (intracellular)
   Genes: W7Y_0633

11. (R)-2,3-Dihydroxy-3-methylpentanoate:NADP+ oxidoreductase (isomerizing) (MNXR15892_i), EC 1.1.1.86
   H(+) + (R)-3-hydroxy-3-methyl-2-oxopentanoate + NADPH <-> (2R,3R)-2,3-dihydroxy-3-methylpentanoate + NADP(+)  (intracellular)
   Genes: W7Y_0146

12. (R)-2,3-Dihydroxy-3-methylbutanoate:NADP+ oxidoreductase (isomerizing) (MNXR15675_i), EC 1.1.1.86
   H(+) + 3-hydroxy-3-methyl-2-oxobutanoate + NADPH <-> NADP(+) + 2,3-dihydroxy-3-methylbutanoate  (intracellular)
   Genes: W7Y_0146

13. 2,3-Dihydroxy-3-methylbutanoate hydro-lyase (MNXR1535_i), EC 4.2.1.9
   2,3-dihydroxy-3-methylbutanoate <-> H2O + 3-methyl-2-oxobutanoate  (intracellular)
   Genes: W7Y_0633

14. acetyl-CoA:3-methyl-2-oxobutanoate C-acetyltransferase (thioester-hydrolysing, carboxymethyl-forming) (MNXR3135_i), EC 2.3.3.13, 4.1.3.12
   H2O + acetyl-CoA(4-) + 3-methyl-2-oxobutanoate <-> H(+) + CoA + (2S)-2-isopropylmalate(2-)  (intracellular)
   Genes: W7Y_0213

15. L-Valine:pyruvate aminotransferase (MNXR5342_i), EC 2.6.1.66
   3-methyl-2-oxobutanoate + L-alanine zwitterion <-> L-valine zwitterion + pyruvate  (intracellular)
   Genes: W7Y_0849 or W7Y_0899

16. pyruvate:2-oxobutanoate acetaldehydetransferase (decarboxylating) (MNXR385_i), EC 2.2.1.6, 4.1.3.18
   H(+) + 2-oxobutanoate + pyruvate <-> (S)-2-hydroxy-2-ethyl-3-oxobutanoate + CO(2)  (intracellular)
   Genes: W7Y_0273 or W7Y_0274

17. (S)-2-Aceto-2-hydroxybutanoate:NADP+ oxidoreductase (isomerizing) (MNXR15893_i), EC 1.1.1.86, 5.4.99.3
   (S)-2-hydroxy-2-ethyl-3-oxobutanoate <-> (R)-3-hydroxy-3-methyl-2-oxopentanoate  (intracellular)
   Genes: W7Y_0146

18. pyruvate:pyruvate acetaldehydetransferase (decarboxylating) (MNXR392_i), EC 2.2.1.6, 4.1.3.18
   H(+) + 2 pyruvate <-> CO(2) + 2-acetyllactate  (intracellular)
   Genes: W7Y_0273 or W7Y_0274

19. 2-Acetolactate methylmutase (MNXR6714_i), EC 1.1.1.86, 5.4.99.3
   3-hydroxy-3-methyl-2-oxobutanoate <-> 2-acetyllactate  (intracellular)
   Genes: W7Y_0146

20. R01652 (MNXR3962_i), EC 1.1.1.85
   H(+) + (2S)-2-isopropyl-3-oxosuccinate(2-) <-> CO(2) + 4-methyl-2-oxopentanoate  (intracellular)
   Genes: W7Y_1365

21. L-Valine:NAD+ oxidoreductase(deaminating) (MNXR14818_i), EC 1.4.1.23, 1.4.1.9
   H(+) + NADH(2-) + NH4(+) + 3-methyl-2-oxobutanoate <-> L-valine zwitterion + H2O + NAD(+)  (intracellular)
   Genes: W7Y_0849 or W7Y_0899

22. L-Isoleucine:NAD+ oxidoreductase(deaminating) (MNXR14982_i), EC 1.4.1.9
   H2O + L-isoleucine zwitterion + NAD(+) <-> H(+) + NADH(2-) + NH4(+) + (S)-3-methyl-2-oxovalerate  (intracellular)
   Genes: W7Y_0899

23. L-threonine ammonia-lyase (2-oxobutanoate-forming) (MNXR5058_i), EC 4.3.1.19
   NH4(+) + 2-oxobutanoate <-> L-threonine zwitterion  (intracellular)
   Genes: W7Y_1586

24. (R)-2-Methylmalate hydro-lyase (MNXR7636_i), EC 4.2.1.35
   H2O + citraconate(2-) <-> D-citramalate(2-)  (intracellular)
   Genes: W7Y_0238 or W7Y_0239